One subsystem of Gut microbiome atlas model msp_0909, a genome-scale metabolic model of [Clostridium] sp. CAG:768 (metagenomic species pangenome msp_0909): 3 reactions.
The model file names no subsystems; reactions are grouped by the subsystem or pathway that their identifiers have in BiGG, VMH, KEGG or MetaCyc, so a group may be only a fragment of its pathway.

1. Indole-3-acetaldehyde:NAD+ oxidoreductase, EC 1.2.1.3
   H2O + NAD + Indoleacetaldehyde → NADH + 2 H+ + Indoleacetate  (cytosol)

2. 3-Indoleacetonitrile aminohydrolase, EC 3.5.5.1
   2 H2O + 3-Indoleacetonitrile ⇌ NH3 + Indoleacetate  (cytosol)

3. 5-Hydroxyindoleacetaldehyde:NAD+ oxidoreductase, EC 1.2.1.3
   H2O + NAD + 5-Hydroxyindoleacetaldehyde → NADH + 2 H+ + 5-Hydroxyindoleacetate  (cytosol)

Subsystem: Tryptophan metabolism